A KEGG organism pathway
Organism: Granulibacter bethesdensis CGDNIH1 (Prokaryotes > Bacteria > Alphaproteobacteria > Granulibacter)
Projected from a reference pathway through KEGG orthologs, so not all of it need apply to this organism.

Reaction sequence 1:
Step 1: L-Serine <=> O-Acetyl-L-serine. L-Serine + Acetyl-CoA <=> O-Acetyl-L-serine + CoA (R00586, EC 2.3.1.30). Catalysed by serine O-acetyltransferase: GbCGDNIH1_2272.
Step 2: O-Acetyl-L-serine + Hydrogen sulfide => L-Cysteine. O-Acetyl-L-serine + Hydrogen sulfide <=> L-Cysteine + Acetate (R00897, EC 2.5.1.47). Catalysed by cysteine synthase: GbCGDNIH1_0906, GbCGDNIH1_1397.

Reaction sequence 2 (genes listed for only part of it):
Step 1: L-Methionine => S-Adenosyl-L-methionine. Orthophosphate + Diphosphate + S-Adenosyl-L-methionine <=> ATP + L-Methionine + H2O (R00177, EC 2.5.1.6). Catalysed by S-adenosylmethionine synthetase: GbCGDNIH1_2399.
Step 2: S-Adenosyl-L-methionine => S-Adenosylmethioninamine. S-Adenosyl-L-methionine + H+ <=> S-Adenosylmethioninamine + CO2 (R00178, EC 4.1.1.50). Catalysed by S-adenosylmethionine decarboxylase: GbCGDNIH1_1385.
Step 3: S-Adenosylmethioninamine => 5'-Methylthioadenosine. S-Adenosylmethioninamine + Putrescine <=> 5'-Methylthioadenosine + Spermidine (R01920, EC 2.5.1.16). Catalysed by spermidine synthase: GbCGDNIH1_1386.
Step 4: 5'-Methylthioadenosine => 5-Methylthio-D-ribose. 5'-Methylthioadenosine + H2O <=> Adenine + 5-Methylthio-D-ribose (R01401, EC 3.2.2.9). Catalysed by adenosylhomocysteine nucleosidase: GbCGDNIH1_2407.
Step 5: 5-Methylthio-D-ribose => S-Methyl-5-thio-D-ribose 1-phosphate. Reaction R04143. No gene is listed for this step.
  Alternative to steps 4-5: 5'-Methylthioadenosine => S-Methyl-5-thio-D-ribose 1-phosphate. 5'-Methylthioadenosine + Orthophosphate <=> Adenine + S-Methyl-5-thio-D-ribose 1-phosphate (R01402, EC 2.4.2.28). Catalysed by 5'-methylthioadenosine phosphorylase: GbCGDNIH1_1721; purine-nucleoside/S-methyl-5'-thioadenosine phosphorylase / adenosine deaminase: GbCGDNIH1_2312.
Step 6: S-Methyl-5-thio-D-ribose 1-phosphate <=> S-Methyl-5-thio-D-ribulose 1-phosphate (R04420, EC 5.3.1.23). Catalysed by methylthioribose-1-phosphate isomerase: GbCGDNIH1_1394.
Step 7: S-Methyl-5-thio-D-ribulose 1-phosphate => 2,3-Diketo-5-methylthiopentyl-1-phosphate. S-Methyl-5-thio-D-ribulose 1-phosphate <=> 2,3-Diketo-5-methylthiopentyl-1-phosphate + H2O (R07392, EC 4.2.1.109). Catalysed by methylthioribulose-1-phosphate dehydratase: GbCGDNIH1_2265.
Step 8: 2,3-Diketo-5-methylthiopentyl-1-phosphate => 2-Hydroxy-3-keto-5-methylthiopentenyl-1-phosphate. Reaction R07393. No gene is listed for this step.
Step 9: 2-Hydroxy-3-keto-5-methylthiopentenyl-1-phosphate => 1,2-Dihydroxy-5-(methylthio)pent-1-en-3-one. Reaction R07394. No gene is listed for this step.
  Alternative to steps 8-9: 2,3-Diketo-5-methylthiopentyl-1-phosphate => 1,2-Dihydroxy-5-(methylthio)pent-1-en-3-one. 2,3-Diketo-5-methylthiopentyl-1-phosphate + H2O <=> 1,2-Dihydroxy-5-(methylthio)pent-1-en-3-one + Orthophosphate (R07395, EC 3.1.3.77). Catalysed by enolase-phosphatase E1: GbCGDNIH1_2267.
Step 10: 1,2-Dihydroxy-5-(methylthio)pent-1-en-3-one => 4-Methylthio-2-oxobutanoic acid. 1,2-Dihydroxy-5-(methylthio)pent-1-en-3-one + Oxygen <=> 4-Methylthio-2-oxobutanoic acid + Formate (R07364, EC 1.13.11.54). Catalysed by 1,2-dihydroxy-3-keto-5-methylthiopentene dioxygenase: GbCGDNIH1_2266.
Step 11: 4-Methylthio-2-oxobutanoic acid => L-Methionine. Reaction R07396 or R12507. No gene is listed for this step.

Reaction sequence 3 (genes listed for only part of it):
Step 1: L-Aspartate => 4-Phospho-L-aspartate. ATP + L-Aspartate <=> ADP + 4-Phospho-L-aspartate (R00480, EC 2.7.2.4). Catalysed by aspartate kinase: GbCGDNIH1_0600.
Step 2: 4-Phospho-L-aspartate => L-Aspartate 4-semialdehyde. L-Aspartate 4-semialdehyde + Orthophosphate + NADP+ <=> 4-Phospho-L-aspartate + NADPH + H+ (R02291, EC 1.2.1.11). Catalysed by aspartate-semialdehyde dehydrogenase: GbCGDNIH1_2081.
Step 3: L-Aspartate 4-semialdehyde <=> L-Homoserine. L-Homoserine + NAD+ <=> L-Aspartate 4-semialdehyde + NADH + H+ (R01773, EC 1.1.1.3). Catalysed by homoserine dehydrogenase: GbCGDNIH1_1434. Alternatively: L-Homoserine + NADP+ <=> L-Aspartate 4-semialdehyde + NADPH + H+ (R01775, EC 1.1.1.3). Catalysed by homoserine dehydrogenase: GbCGDNIH1_1434.
Step 4: L-Homoserine <=> O-Succinyl-L-homoserine. Succinyl-CoA + L-Homoserine <=> CoA + O-Succinyl-L-homoserine (R01777, EC 2.3.1.46). Catalysed by homoserine O-acetyltransferase/O-succinyltransferase: GbCGDNIH1_0142.
Step 5: O-Succinyl-L-homoserine => L-Cystathionine. Reaction R03260. No gene is listed for this step.
Step 6: From the product of step 3: L-Homoserine => O-Phospho-L-homoserine. Reaction R01771. No gene is listed for this step.
Step 7: O-Phospho-L-homoserine => L-Cystathionine. Reaction R13363. No gene is listed for this step.
Step 8: L-Cystathionine => L-Homocysteine. L-Cystathionine + H2O <=> L-Homocysteine + Ammonia + Pyruvate (R01286, EC 4.4.1.13). Catalysed by cysteine-S-conjugate beta-lyase: GbCGDNIH1_0970.
Step 9: L-Homocysteine => L-Methionine. 5-Methyltetrahydrofolate + L-Homocysteine <=> Tetrahydrofolate + L-Methionine (R00946, EC 2.1.1.13). Catalysed by 5-methyltetrahydrofolate--homocysteine methyltransferase: GbCGDNIH1_0151. Alternatively: 5-Methyltetrahydropteroyltri-L-glutamate + L-Homocysteine <=> Tetrahydropteroyltri-L-glutamate + L-Methionine (R04405, EC 2.1.1.14). Catalysed by 5-methyltetrahydropteroyltriglutamate--homocysteine methyltransferase: GbCGDNIH1_0783.

Further reactions:
  S-Adenosyl-L-homocysteine => L-Homocysteine. S-Adenosyl-L-homocysteine + H2O <=> Adenosine + L-Homocysteine (R00192, EC 3.13.2.1). Catalysed by adenosylhomocysteinase: GbCGDNIH1_0064.
  Methanethiol => L-Methionine. O-Acetyl-L-homoserine + Methanethiol <=> L-Methionine + Acetate (R00651, EC 2.5.1.49). Catalysed by O-acetylhomoserine (thiol)-lyase: GbCGDNIH1_0510.
  1,2-Dihydroxy-5-(methylthio)pent-1-en-3-one => 3-(Methylthio)propanoate. 1,2-Dihydroxy-5-(methylthio)pent-1-en-3-one + Oxygen <=> 3-(Methylthio)propanoate + Formate + CO (R07363, EC 1.13.11.53). Catalysed by 1,2-dihydroxy-3-keto-5-methylthiopentene dioxygenase: GbCGDNIH1_2266.
  L-Homocysteine => L-Methionine. S-Methyl-L-methionine + L-Homocysteine <=> 2 L-Methionine (R11063, EC 2.1.1.10). Catalysed by homocysteine S-methyltransferase: GbCGDNIH1_1976.
  L-Homoserine => O-Acetyl-L-homoserine. Acetyl-CoA + L-Homoserine <=> CoA + O-Acetyl-L-homoserine (R01776, EC 2.3.1.31). Catalysed by homoserine O-acetyltransferase/O-succinyltransferase: GbCGDNIH1_0142.
  O-Acetyl-L-homoserine => L-Homocysteine. O-Acetyl-L-homoserine + Hydrogen sulfide <=> L-Homocysteine + Acetate (R01287, EC 2.5.1.49). Catalysed by O-acetylhomoserine (thiol)-lyase: GbCGDNIH1_0510.
  O-Acetyl-L-homoserine => L-Homocysteine. O-Acetyl-L-homoserine + Thiosulfate + Thioredoxin + H+ <=> L-Homocysteine + Sulfite + Thioredoxin disulfide + Acetate (R02026). Catalysed by O-acetylhomoserine (thiol)-lyase: GbCGDNIH1_0510.
  2-Oxobutanoate <=> (S)-2-Aminobutanoate. (S)-2-Aminobutanoate + 2-Oxoglutarate <=> 2-Oxobutanoate + L-Glutamate (R10991, EC 2.6.1.42). Catalysed by branched-chain amino acid aminotransferase: GbCGDNIH1_0739, GbCGDNIH1_0761.
  (S)-2-Aminobutanoate => gamma-L-Glutamyl-L-2-aminobutyrate. ATP + L-Glutamate + (S)-2-Aminobutanoate <=> ADP + Orthophosphate + gamma-L-Glutamyl-L-2-aminobutyrate (R10993, EC 6.3.2.2). Catalysed by glutamate---cysteine ligase: GbCGDNIH1_2187.
  O-Succinyl-L-homoserine => L-Homocysteine. O-Succinyl-L-homoserine + Hydrogen sulfide <=> L-Homocysteine + Succinate (R01288, EC 2.5.1.-). Catalysed by O-succinylhomoserine sulfhydrylase: GbCGDNIH1_0089.
  L-Cysteine <=> Pyruvate. L-Cysteine + H2O <=> Hydrogen sulfide + Pyruvate + Ammonia (R00782, EC 4.4.1.13). Catalysed by cysteine-S-conjugate beta-lyase: GbCGDNIH1_0970.
  3-Sulfino-L-alanine => 3-Sulfinylpyruvate. 3-Sulfino-L-alanine + 2-Oxoglutarate <=> 3-Sulfinylpyruvate + L-Glutamate (R02619, EC 2.6.1.1). Catalysed by aspartate aminotransferase: GbCGDNIH1_0715, GbCGDNIH1_0716.
  Mercaptopyruvate => Pyruvate. Mercaptopyruvate + Thioredoxin <=> Hydrogen sulfide + Pyruvate + Thioredoxin disulfide (R03105, EC 2.8.1.2). Catalysed by thiosulfate/3-mercaptopyruvate sulfurtransferase: GbCGDNIH1_0971.
  L-Cysteine <=> Mercaptopyruvate. L-Cysteine + 2-Oxoglutarate <=> Mercaptopyruvate + Glutamate (R00896, EC 2.6.1.1). Catalysed by aspartate aminotransferase: GbCGDNIH1_0715, GbCGDNIH1_0716.
  L-Cysteate <=> 3-Sulfopyruvate. L-Cysteate + 2-Oxoglutarate <=> 3-Sulfopyruvate + L-Glutamate (R02433, EC 2.6.1.1). Catalysed by aspartate aminotransferase: GbCGDNIH1_0715, GbCGDNIH1_0716.
  L-Cystine => Thiocysteine. L-Cystine + H2O <=> Pyruvate + Ammonia + Thiocysteine (R02408, EC 4.4.1.13). Catalysed by cysteine-S-conjugate beta-lyase: GbCGDNIH1_0970.
  L-Serine => Dehydroalanine. L-Serine <=> Dehydroalanine + H2O (R00590, EC 4.3.1.17). Catalysed by L-serine dehydratase: GbCGDNIH1_0078.
  O-Phospho-L-serine <=> 3-Phosphonooxypyruvate. O-Phospho-L-serine + 2-Oxoglutarate <=> 3-Phosphonooxypyruvate + L-Glutamate (R04173, EC 2.6.1.52). Catalysed by phosphoserine aminotransferase: GbCGDNIH1_0840.
  O-Phospho-L-serine => L-Cysteine. O-Phospho-L-serine + Hydrogen sulfide <=> L-Cysteine + Orthophosphate (R07274, EC 2.5.1.47). Catalysed by cysteine synthase: GbCGDNIH1_0906, GbCGDNIH1_1397.
  (2R)-3-Sulfolactate <=> 3-Sulfopyruvate. (2R)-3-Sulfolactate + NAD+ <=> 3-Sulfopyruvate + NADH + H+ (R07136, EC 1.1.1.37). Catalysed by malate dehydrogenase: GbCGDNIH1_2071.

Compounds on the reference map, across all species:
S-Adenosyl-L-methionine; S-Adenosyl-L-homocysteine; Pyruvate; L-Alanine; L-Aspartate; Glutathione; Sulfate; L-Serine; L-Methionine; Sulfite; L-Cysteine; 2-Oxobutanoate; L-Homocysteine; 5'-Methylthioadenosine; 3-Phospho-D-glycerate; L-Homoserine; Hydrogen sulfide; Methanethiol; L-Aspartate 4-semialdehyde; L-Cystine; L-Cysteate; 3-Sulfino-L-alanine; D-Cysteine; Mercaptopyruvate; O-Acetyl-L-serine; O-Phospho-L-serine; O-Acetyl-L-homoserine; O-Succinyl-L-homoserine; S-Adenosylmethioninamine; 4-Methylthio-2-oxobutanoic acid; 1-Aminocyclopropane-1-carboxylate; L-Homocystine; Thiocysteine; Dehydroalanine; L-Cystathionine; (S)-2-Aminobutanoate; L-Methionine S-oxide; 4-Phospho-L-aspartate; 5-Methylthio-D-ribose; N-Formylmethionine; 3-Phosphonooxypyruvate; S-Inosyl-L-homocysteine; S-Ribosyl-L-homocysteine; S-Methyl-5-thio-D-ribose 1-phosphate; S-Methyl-5-thio-D-ribulose 1-phosphate; Nicotianamine; Aminoacyl-L-methionine; S-Glutathionyl-L-cysteine; 3-Sulfinylpyruvate; 3-Sulfopyruvate; 3-Mercaptolactate; S-Sulfo-L-cysteine; Ethylene; 3-(Methylthio)propanoate; Sulfur dioxide; 1-Deoxy-D-xylulose 5-phosphate; HSO3-; (S)-3-Sulfolactate; (2R)-3-Sulfolactate; 1,2-Dihydroxy-5-(methylthio)pent-1-en-3-one; 2,3-Diketo-5-methylthiopentyl-1-phosphate; 2-Hydroxy-3-keto-5-methylthiopentenyl-1-phosphate; N-Acyl-L-homoserine lactone; 5'-S-Methyl-5'-thioinosine; gamma-L-Glutamyl-L-2-aminobutyrate; Ophthalmate; S-Methyl-1-thio-D-xylulose 5-phosphate

This pathway is Cysteine and methionine metabolism - Granulibacter bethesdensis CGDNIH1.
KEGG pathway gbe00270
Class: Metabolism > Amino acid metabolism

Cysteine and methionine are sulfur-containing amino acids. Cysteine is synthesized from serine through different pathways in different organism groups. In bacteria and plants, cysteine is converted from serine (via acetylserine) by transfer of hydrogen sulfide. In animals, methionine-derived homocysteine is used as sulfur source and its condensation product with serine (cystathionine) is converted to cysteine. Cysteine is metabolized to pyruvate in multiple routes. Methionine is an essential amino acid, which animals cannot synthesize. In bacteria and plants, methionine is synthesized from aspartate. S-Adenosylmethionine (SAM), synthesized from methionine and ATP, is a methyl group donor in many important transfer reactions including DNA methylation for regulation of gene expression. SAM may also be used to regenerate methionine in the methionine salvage pathway.

Modules complete in this genome:
  Cysteine biosynthesis, serine => cysteine (M00021)

Related pathways:
  Glycolysis / Gluconeogenesis; Alanine, aspartate and glutamate metabolism; Glycine, serine and threonine metabolism; Valine, leucine and isoleucine biosynthesis; Glutathione metabolism; Pyruvate metabolism; Propanoate metabolism; Pantothenate and CoA biosynthesis; Terpenoid backbone biosynthesis; Sulfur metabolism
